One subsystem of AGORA2 Escherichia coli KTE143, a genome-scale metabolic model of Escherichia coli KTE143, version 2.01: 1150 reactions (part 4 of 6).

reaction | equation | compartment | EC | gene rule | PMID
Glycine betaine transport via proton symport, reversible, periplasmatic | glycine betaine [periplasm] + H+ [periplasm] ⇌ glycine betaine [cytosol] + H+ [cytosol] | several | - | - | -
Glycerol 3-phosphate diffusion extracellular to periplasm | Glycerol 3-phosphate [extracellular space] ⇌ Glycerol 3-phosphate [periplasm] | several | - | - | -
sn-Glycerol 3-phosphate transport via ABC system, periplasmatic | ATP [cytosol] + Glycerol 3-phosphate [periplasm] + H2O [cytosol] → ADP [cytosol] + Glycerol 3-phosphate [cytosol] + H+ [cytosol] + phosphate [cytosol] | several | 3.6.3.20 | - | -
glycerol-3-phosphate transport in via proton symport irreversible, periplasmatic | Glycerol 3-phosphate [periplasm] + H+ [periplasm] → Glycerol 3-phosphate [cytosol] + H+ [cytosol] | several | - | - | -
glycolate diffusion extracellular to periplasm | glycolate [extracellular space] ⇌ glycolate [periplasm] | several | - | - | -
glycolate transport via proton symport, reversible, periplasmatic | glycolate [periplasm] + H+ [periplasm] ⇌ glycolate [cytosol] + H+ [cytosol] | several | - | - | -
Gly-Cys diffusion extracellular to periplasm | Gly-Cys [extracellular space] ⇌ Gly-Cys [periplasm] | several | - | - | -
Gly-Cys ABC transporter, periplasmatic | ATP [cytosol] + Gly-Cys [periplasm] + H2O [cytosol] → ADP [cytosol] + Gly-Cys [cytosol] + H+ [cytosol] + phosphate [cytosol] | several | - | - | -
Glycerol diffusion extracellular to periplasm | Glycerol [extracellular space] ⇌ Glycerol [periplasm] | several | - | - | -
Glycerol Transport via Channel, periplasmatic | Glycerol [cytosol] ⇌ Glycerol [periplasm] | several | - | - | -
Glycyl-L-glutamine diffusion extracellular to periplasm | Glycyl-L-glutamine [extracellular space] ⇌ Glycyl-L-glutamine [periplasm] | several | - | - | -
Glycyl-L-glutamine transport via ABC system, periplasmatic | ATP [cytosol] + Glycyl-L-glutamine [periplasm] + H2O [cytosol] → ADP [cytosol] + Glycyl-L-glutamine [cytosol] + H+ [cytosol] + phosphate [cytosol] | several | - | - | -
Glycyl-L-glutamate diffusion extracellular to periplasm | Glycyl-L-glutamate [extracellular space] ⇌ Glycyl-L-glutamate [periplasm] | several | - | - | -
Glycyl-L-glutamate transport via ABC system, periplasmatic | ATP [cytosol] + Glycyl-L-glutamate [periplasm] + H2O [cytosol] → ADP [cytosol] + Glycyl-L-glutamate [cytosol] + H+ [cytosol] + phosphate [cytosol] | several | - | - | -
Glycylleucine diffusion extracellular to periplasm | Glycylleucine [extracellular space] ⇌ Glycylleucine [periplasm] | several | - | - | -
Transport of Glycylleucine by the Apical Pept1 Amino Acid Transporters, periplasmatic | Glycylleucine [periplasm] + H+ [periplasm] → Glycylleucine [cytosol] + H+ [cytosol] | several | - | - | -
Glycyl-L-methionine diffusion extracellular to periplasm | Glycyl-L-methionine [extracellular space] ⇌ Glycyl-L-methionine [periplasm] | several | - | - | -
Glycyl-L-methionine transport via ABC system, periplasmatic | ATP [cytosol] + Glycyl-L-methionine [periplasm] + H2O [cytosol] → ADP [cytosol] + Glycyl-L-methionine [cytosol] + H+ [cytosol] + phosphate [cytosol] | several | - | - | -
Glycylphenylalanine diffusion extracellular to periplasm | Glycylphenylalanine [extracellular space] ⇌ Glycylphenylalanine [periplasm] | several | - | - | -
Glycyl-L-phenylalanine transport via ABC system, periplasmatic | ATP [cytosol] + Glycylphenylalanine [periplasm] + H2O [cytosol] → ADP [cytosol] + Glycylphenylalanine [cytosol] + H+ [cytosol] + phosphate [cytosol] | several | - | - | -
Glycylproline diffusion extracellular to periplasm | Glycylproline [extracellular space] ⇌ Glycylproline [periplasm] | several | - | - | -
Glycyl-L-proline transport via ABC system, periplasmatic | ATP [cytosol] + Glycylproline [periplasm] + H2O [cytosol] → ADP [cytosol] + Glycylproline [cytosol] + H+ [cytosol] + phosphate [cytosol] | several | - | - | -
Glycyl-L-tyrosine diffusion extracellular to periplasm | Glycyl-L-tyrosine [extracellular space] ⇌ Glycyl-L-tyrosine [periplasm] | several | - | - | -
Glycyl-L-tyrosine transport via ABC system, periplasmatic | ATP [cytosol] + Glycyl-L-tyrosine [periplasm] + H2O [cytosol] → ADP [cytosol] + Glycyl-L-tyrosine [cytosol] + H+ [cytosol] + phosphate [cytosol] | several | - | - | -
Glycine diffusion extracellular to periplasm | Glycine [extracellular space] ⇌ Glycine [periplasm] | several | - | - | -
Glycine Reversible Transport via Proton Symport, periplasmatic | Glycine [periplasm] + H+ [periplasm] ⇌ Glycine [cytosol] + H+ [cytosol] | several | - | - | -
Gemfibrozil 1-O-Beta-Glucuronide diffusion extracellular to periplasm | Gemfibrozil 1-O-Beta-Glucuronide [extracellular space] ⇌ Gemfibrozil 1-O-Beta-Glucuronide [periplasm] | several | - | - | -
Glucuronate transport in via proton symport Gemfibrozil 1-O-Beta-Glucuronide, periplasmatic | Gemfibrozil 1-O-Beta-Glucuronide [periplasm] + H+ [periplasm] → Gemfibrozil 1-O-Beta-Glucuronide [cytosol] + H+ [cytosol] | several | - | - | -
M3 Glucuronide diffusion extracellular to periplasm | M3 Glucuronide [extracellular space] ⇌ M3 Glucuronide [periplasm] | several | - | - | -
Glucuronate transport in via proton symport M3 Glucuronide, periplasmatic | M3 Glucuronide [periplasm] + H+ [periplasm] → M3 Glucuronide [cytosol] + H+ [cytosol] | several | - | - | -
beta-glucuronidase reaction product export Gemfibrozil M3 (Benzoic Acid Metabolite), periplasmatic | Gemfibrozil M3 (Benzoic Acid Metabolite) [cytosol] → Gemfibrozil M3 (Benzoic Acid Metabolite) [periplasm] | several | - | - | -
Gemfibrozil M3 (Benzoic Acid Metabolite) diffusion extracellular to periplasm | Gemfibrozil M3 (Benzoic Acid Metabolite) [extracellular space] ⇌ Gemfibrozil M3 (Benzoic Acid Metabolite) [periplasm] | several | - | - | -
M2 Glucuronide diffusion extracellular to periplasm | M2 Glucuronide [extracellular space] ⇌ M2 Glucuronide [periplasm] | several | - | - | -
Glucuronate transport in via proton symport M2 Glucuronide, periplasmatic | M2 Glucuronide [periplasm] + H+ [periplasm] → M2 Glucuronide [cytosol] + H+ [cytosol] | several | - | - | -
beta-glucuronidase reaction product export Gemfibrozil M2 (Benzyl Alcohol Metabolite), periplasmatic | Gemfibrozil M2 (Benzyl Alcohol Metabolite) [cytosol] → Gemfibrozil M2 (Benzyl Alcohol Metabolite) [periplasm] | several | - | - | -
Gemfibrozil M2 (Benzyl Alcohol Metabolite) diffusion extracellular to periplasm | Gemfibrozil M2 (Benzyl Alcohol Metabolite) [extracellular space] ⇌ Gemfibrozil M2 (Benzyl Alcohol Metabolite) [periplasm] | several | - | - | -
M1 Glucuronide diffusion extracellular to periplasm | M1 Glucuronide [extracellular space] ⇌ M1 Glucuronide [periplasm] | several | - | - | -
Glucuronate transport in via proton symport M1 Glucuronide, periplasmatic | M1 Glucuronide [periplasm] + H+ [periplasm] → M1 Glucuronide [cytosol] + H+ [cytosol] | several | - | - | -
beta-glucuronidase reaction product export Gemfibrozil M1 (4-Ring Hydroxylated Metabolite), periplasmatic | Gemfibrozil M1 (4-Ring Hydroxylated Metabolite) [cytosol] → Gemfibrozil M1 (4-Ring Hydroxylated Metabolite) [periplasm] | several | - | - | -
Gemfibrozil M1 (4-Ring Hydroxylated Metabolite) diffusion extracellular to periplasm | Gemfibrozil M1 (4-Ring Hydroxylated Metabolite) [extracellular space] ⇌ Gemfibrozil M1 (4-Ring Hydroxylated Metabolite) [periplasm] | several | - | - | -
beta-glucuronidase reaction product export Gemfibrozil, periplasmatic | Gemfibrozil [cytosol] → Gemfibrozil [periplasm] | several | - | - | -
Gemfibrozil diffusion extracellular to periplasm | Gemfibrozil [extracellular space] ⇌ Gemfibrozil [periplasm] | several | - | - | -
Guanosine diffusion extracellular to periplasm | Guanosine [extracellular space] ⇌ Guanosine [periplasm] | several | - | - | -
Guanosine Transport in via Proton Symport Reversible, periplasmatic | Guanosine [periplasm] + H+ [periplasm] ⇌ Guanosine [cytosol] + H+ [cytosol] | several | - | - | -
glucuronide-thiomethyl-acetaminophen conjugate diffusion extracellular to periplasm | glucuronide-thiomethyl-acetaminophen conjugate [extracellular space] ⇌ glucuronide-thiomethyl-acetaminophen conjugate [periplasm] | several | - | - | -
Glucuronate transport in via proton symport glucuronide-thiomethyl-acetaminophen conjugate, periplasmatic | glucuronide-thiomethyl-acetaminophen conjugate [periplasm] + H+ [periplasm] → glucuronide-thiomethyl-acetaminophen conjugate [cytosol] + H+ [cytosol] | several | - | - | -
Water diffusion extracellular to periplasm | H2O [extracellular space] ⇌ H2O [periplasm] | several | - | - | -
H2O Transport via Diffusion, periplasmatic | H2O [periplasm] ⇌ H2O [cytosol] | several | - | - | -
hydrogen transport, periplasmatic | Hydrogen [cytosol] ⇌ Hydrogen [periplasm] | several | - | - | -
Hydrogen diffusion extracellular to periplasm | Hydrogen [extracellular space] ⇌ Hydrogen [periplasm] | several | - | - | -
Hexadecanoate (n-C16:0) diffusion extracellular to periplasm | Hexadecanoate (n-C16:0) [extracellular space] ⇌ Hexadecanoate (n-C16:0) [periplasm] | several | - | - | -
Hexadecanoate transport via proton symport, periplasmatic | H+ [periplasm] + Hexadecanoate (n-C16:0) [periplasm] → H+ [cytosol] + Hexadecanoate (n-C16:0) [cytosol] | several | - | - | -
hexanesulfonate diffusion extracellular to periplasm | hexanesulfonate [extracellular space] ⇌ hexanesulfonate [periplasm] | several | - | - | -
hexanesulfonate transport via ABC system, periplasmatic | ATP [cytosol] + H2O [cytosol] + hexanesulfonate [periplasm] → ADP [cytosol] + H+ [cytosol] + hexanesulfonate [cytosol] + phosphate [cytosol] | several | - | - | -
Mercury (Hg+2) ABC transporter, periplasmatic | ATP [cytosol] + H2O [cytosol] + Hg2+ [cytosol] → ADP [cytosol] + H+ [cytosol] + Hg2+ [periplasm] + phosphate [cytosol] | several | - | - | -
Hg2+ diffusion extracellular to periplasm | Hg2+ [extracellular space] ⇌ Hg2+ [periplasm] | several | - | - | -
L-histidine diffusion extracellular to periplasm | L-histidine [extracellular space] ⇌ L-histidine [periplasm] | several | - | - | -
Transport of L-Histidine by Y+ Transporter, periplasmatic | L-histidine [cytosol] ⇌ L-histidine [periplasm] | several | - | - | -
L-histidine transport via ABC system, periplasmatic | ATP [cytosol] + H2O [cytosol] + L-histidine [periplasm] → ADP [cytosol] + H+ [cytosol] + L-histidine [cytosol] + phosphate [cytosol] | several | 3.6.3.21 | - | -
L histidine transport in via proton symport, periplasmatic | H+ [periplasm] + L-histidine [periplasm] → H+ [cytosol] + L-histidine [cytosol] | several | - | - | -
Hesperetin 3,7-Diglucuronide diffusion extracellular to periplasm | Hesperetin 3,7-Diglucuronide [extracellular space] ⇌ Hesperetin 3,7-Diglucuronide [periplasm] | several | - | - | -
Glucuronate transport in via proton symport Hesperetin 3 7-Diglucuronide, periplasmatic | H+ [periplasm] + Hesperetin 3,7-Diglucuronide [periplasm] → H+ [cytosol] + Hesperetin 3,7-Diglucuronide [cytosol] | several | - | - | -
Hesperetin 3-O-Glucuronide 7-Sulfate diffusion extracellular to periplasm | Hesperetin 3-O-Glucuronide 7-Sulfate [extracellular space] ⇌ Hesperetin 3-O-Glucuronide 7-Sulfate [periplasm] | several | - | - | -
Glucuronate transport in via proton symport Hesperetin 3-O-Glucuronide 7-Sulfate, periplasmatic | H+ [periplasm] + Hesperetin 3-O-Glucuronide 7-Sulfate [periplasm] → H+ [cytosol] + Hesperetin 3-O-Glucuronide 7-Sulfate [cytosol] | several | - | - | -
Hesperetin 3-O-Glucuronide (Aglycone Of Hesperidin) diffusion extracellular to periplasm | Hesperetin 3-O-Glucuronide (Aglycone Of Hesperidin) [extracellular space] ⇌ Hesperetin 3-O-Glucuronide (Aglycone Of Hesperidin) [periplasm] | several | - | - | -
Glucuronate transport in via proton symport Hesperetin 3-O-Glucuronide (Aglycone Of Hesperidin), periplasmatic | H+ [periplasm] + Hesperetin 3-O-Glucuronide (Aglycone Of Hesperidin) [periplasm] → H+ [cytosol] + Hesperetin 3-O-Glucuronide (Aglycone Of Hesperidin) [cytosol] | several | - | - | -
beta-glucuronidase reaction product export Hesperetin 3-O-Glucuronide (Aglycone Of Hesperidin), periplasmatic | Hesperetin 3-O-Glucuronide (Aglycone Of Hesperidin) [cytosol] → Hesperetin 3-O-Glucuronide (Aglycone Of Hesperidin) [periplasm] | several | - | - | -
beta-glucuronidase reaction product export Hesperetin 3-O-Sulfate, periplasmatic | Hesperetin 3-O-Sulfate [cytosol] → Hesperetin 3-O-Sulfate [periplasm] | several | - | - | -
Hesperetin 3-O-Sulfate diffusion extracellular to periplasm | Hesperetin 3-O-Sulfate [extracellular space] ⇌ Hesperetin 3-O-Sulfate [periplasm] | several | - | - | -
Hesperetin 7-O-Glucuronide 3-Sulfate diffusion extracellular to periplasm | Hesperetin 7-O-Glucuronide 3-Sulfate [extracellular space] ⇌ Hesperetin 7-O-Glucuronide 3-Sulfate [periplasm] | several | - | - | -
Glucuronate transport in via proton symport Hesperetin 7-O-Glucuronide 3-Sulfate, periplasmatic | H+ [periplasm] + Hesperetin 7-O-Glucuronide 3-Sulfate [periplasm] → H+ [cytosol] + Hesperetin 7-O-Glucuronide 3-Sulfate [cytosol] | several | - | - | -
Hesperetin 7-O-Glucuronide (Aglycone Of Hesperidin) diffusion extracellular to periplasm | Hesperetin 7-O-Glucuronide (Aglycone Of Hesperidin) [extracellular space] ⇌ Hesperetin 7-O-Glucuronide (Aglycone Of Hesperidin) [periplasm] | several | - | - | -
Glucuronate transport in via proton symport Hesperetin 7-O-Glucuronide (Aglycone Of Hesperidin), periplasmatic | H+ [periplasm] + Hesperetin 7-O-Glucuronide (Aglycone Of Hesperidin) [periplasm] → H+ [cytosol] + Hesperetin 7-O-Glucuronide (Aglycone Of Hesperidin) [cytosol] | several | - | - | -
beta-glucuronidase reaction product export Hesperetin 7-O-Glucuronide (Aglycone Of Hesperidin), periplasmatic | Hesperetin 7-O-Glucuronide (Aglycone Of Hesperidin) [cytosol] → Hesperetin 7-O-Glucuronide (Aglycone Of Hesperidin) [periplasm] | several | - | - | -
beta-glucuronidase reaction product export Hesperetin 7-O-Sulfate, periplasmatic | Hesperetin 7-O-Sulfate [cytosol] → Hesperetin 7-O-Sulfate [periplasm] | several | - | - | -
Hesperetin 7-O-Sulfate diffusion extracellular to periplasm | Hesperetin 7-O-Sulfate [extracellular space] ⇌ Hesperetin 7-O-Sulfate [periplasm] | several | - | - | -
beta-glucuronidase reaction product export Hesperetin, periplasmatic | Hesperetin [cytosol] → Hesperetin [periplasm] | several | - | - | -
Hesperetin diffusion extracellular to periplasm | Hesperetin [extracellular space] ⇌ Hesperetin [periplasm] | several | - | - | -
Hypoxanthine diffusion extracellular to periplasm | Hypoxanthine [extracellular space] ⇌ Hypoxanthine [periplasm] | several | - | - | -
Hypoxanthine transport irreversible, periplasmatic | Hypoxanthine [periplasm] → Hypoxanthine [cytosol] | several | - | - | -
proton diffusion extracellular to periplasm | H+ [extracellular space] ⇌ H+ [periplasm] | several | - | - | -
ibuprofen acyl glucuronide diffusion extracellular to periplasm | ibuprofen acyl glucuronide [extracellular space] ⇌ ibuprofen acyl glucuronide [periplasm] | several | - | - | -
Glucuronate transport in via proton symport ibuprofen acyl glucuronide, periplasmatic | H+ [periplasm] + ibuprofen acyl glucuronide [periplasm] → H+ [cytosol] + ibuprofen acyl glucuronide [cytosol] | several | - | - | -
beta-glucuronidase reaction product export ibuprofen-S, periplasmatic | ibuprofen-S [cytosol] → ibuprofen-S [periplasm] | several | - | - | -
ibuprofen-S diffusion extracellular to periplasm | ibuprofen-S [extracellular space] ⇌ ibuprofen-S [periplasm] | several | - | - | -
L-Idonate diffusion extracellular to periplasm | L-Idonate [extracellular space] ⇌ L-Idonate [periplasm] | several | - | - | -
L-idonate transport via proton symport, reversible, periplasmatic | H+ [periplasm] + L-Idonate [periplasm] ⇌ H+ [cytosol] + L-Idonate [cytosol] | several | 3.6.3 | - | -
L-isoleucine diffusion extracellular to periplasm | L-isoleucine [extracellular space] ⇌ L-isoleucine [periplasm] | several | - | - | -
L-isoleucine transport via ABC system, periplasmatic | ATP [cytosol] + H2O [cytosol] + L-isoleucine [periplasm] → ADP [cytosol] + H+ [cytosol] + L-isoleucine [cytosol] + phosphate [cytosol] | several | - | - | -
L-isoleucine reversible transport via proton symport, periplasmatic | H+ [periplasm] + L-isoleucine [periplasm] ⇌ H+ [cytosol] + L-isoleucine [cytosol] | several | - | - | -
Indomethacin Glucuronide diffusion extracellular to periplasm | Indomethacin Glucuronide [extracellular space] ⇌ Indomethacin Glucuronide [periplasm] | several | - | - | -
Glucuronate transport in via proton symport Indomethacin Glucuronide, periplasmatic | H+ [periplasm] + Indomethacin Glucuronide [periplasm] → H+ [cytosol] + Indomethacin Glucuronide [cytosol] | several | - | - | -
beta-glucuronidase reaction product export Indomethacin, periplasmatic | Indomethacin [cytosol] → Indomethacin [periplasm] | several | - | - | -
Indomethacin diffusion extracellular to periplasm | Indomethacin [extracellular space] ⇌ Indomethacin [periplasm] | several | - | - | -
indole-3-acetate diffusion extracellular to periplasm | indole-3-acetate [extracellular space] ⇌ indole-3-acetate [periplasm] | several | - | - | -
Indole-3-acetate transport in via proton symport reversible, periplasmatic | H+ [periplasm] + indole-3-acetate [periplasm] ⇌ H+ [cytosol] + indole-3-acetate [cytosol] | several | - | - | -
Indole diffusion extracellular to periplasm | Indole [extracellular space] ⇌ Indole [periplasm] | several | - | - | -
Indole transport via proton symport, reversible, periplasmatic | H+ [periplasm] + Indole [periplasm] ⇌ H+ [cytosol] + Indole [cytosol] | several | - | - | -
Inosine diffusion extracellular to periplasm | Inosine [extracellular space] ⇌ Inosine [periplasm] | several | - | - | -
Inosine Transport in via Proton Symport, Reversible, periplasmatic | H+ [periplasm] + Inosine [periplasm] ⇌ H+ [cytosol] + Inosine [cytosol] | several | - | - | -
Indanyl Glucuronide M1 diffusion extracellular to periplasm | Indanyl Glucuronide M1 [extracellular space] ⇌ Indanyl Glucuronide M1 [periplasm] | several | - | - | -
Glucuronate transport in via proton symport Indanyl Glucuronide M1, periplasmatic | H+ [periplasm] + Indanyl Glucuronide M1 [periplasm] → H+ [cytosol] + Indanyl Glucuronide M1 [cytosol] | several | - | - | -
beta-glucuronidase reaction product export Indinavir, periplasmatic | Indinavir [cytosol] → Indinavir [periplasm] | several | - | - | -
Indinavir diffusion extracellular to periplasm | Indinavir [extracellular space] ⇌ Indinavir [periplasm] | several | - | - | -
Isethionic acid diffusion extracellular to periplasm | Isethionic acid [extracellular space] ⇌ Isethionic acid [periplasm] | several | - | - | -
isethionate transport via ABC system, periplasmatic | ATP [cytosol] + H2O [cytosol] + Isethionic acid [periplasm] → ADP [cytosol] + H+ [cytosol] + Isethionic acid [cytosol] + phosphate [cytosol] | several | - | - | -
Isoniazid diffusion extracellular to periplasm | Isoniazid [extracellular space] ⇌ Isoniazid [periplasm] | several | - | - | -
Isoniazid permease, periplasmatic | Isoniazid [periplasm] ⇌ Isoniazid [cytosol] | several | - | - | -
Isosorbide 5-Mononitrate 2-Beta-D-Glucuronide diffusion extracellular to periplasm | Isosorbide 5-Mononitrate 2-Beta-D-Glucuronide [extracellular space] ⇌ Isosorbide 5-Mononitrate 2-Beta-D-Glucuronide [periplasm] | several | - | - | -
Glucuronate transport in via proton symport Isosorbide 5-Mononitrate 2-Beta-D-Glucuronide, periplasmatic | H+ [periplasm] + Isosorbide 5-Mononitrate 2-Beta-D-Glucuronide [periplasm] → H+ [cytosol] + Isosorbide 5-Mononitrate 2-Beta-D-Glucuronide [cytosol] | several | - | - | -
beta-glucuronidase reaction product export Isosorbide 5-Mononitrate, periplasmatic | Isosorbide 5-Mononitrate [cytosol] → Isosorbide 5-Mononitrate [periplasm] | several | - | - | -
Isosorbide 5-Mononitrate  diffusion extracellular to periplasm | Isosorbide 5-Mononitrate [extracellular space] ⇌ Isosorbide 5-Mononitrate [periplasm] | several | - | - | -
Ketoprofen Glucuronide diffusion extracellular to periplasm | Ketoprofen Glucuronide [extracellular space] ⇌ Ketoprofen Glucuronide [periplasm] | several | - | - | -
Glucuronate transport in via proton symport Ketoprofen Glucuronide, periplasmatic | H+ [periplasm] + Ketoprofen Glucuronide [periplasm] → H+ [cytosol] + Ketoprofen Glucuronide [cytosol] | several | - | - | -
beta-glucuronidase reaction product export Ketoprofen (2-(3-Benzoylphenyl)Propionic Acid), periplasmatic | Ketoprofen (2-(3-Benzoylphenyl)Propionic Acid) [cytosol] → Ketoprofen (2-(3-Benzoylphenyl)Propionic Acid) [periplasm] | several | - | - | -
Ketoprofen (2-(3-Benzoylphenyl)Propionic Acid) diffusion extracellular to periplasm | Ketoprofen (2-(3-Benzoylphenyl)Propionic Acid) [extracellular space] ⇌ Ketoprofen (2-(3-Benzoylphenyl)Propionic Acid) [periplasm] | several | - | - | -
potassium diffusion extracellular to periplasm | potassium [extracellular space] ⇌ potassium [periplasm] | several | - | - | -
potassium transport via uniport reversible (facilitated diffusion), periplasmatic | potassium [periplasm] ⇌ potassium [cytosol] | several | - | - | -
potassium proton antiporter irreversible, periplasmatic | H+ [periplasm] + potassium [cytosol] → H+ [cytosol] + potassium [periplasm] | several | - | - | -
Lactulose diffusion extracellular to periplasm | Lactulose [extracellular space] ⇌ Lactulose [periplasm] | several | - | - | -
Lactulose transport via proton symport, periplasmatic | H+ [periplasm] + Lactulose [periplasm] ⇌ H+ [cytosol] + Lactulose [cytosol] | several | - | - | -
D-lactate diffusion extracellular to periplasm | D-lactate [extracellular space] ⇌ D-lactate [periplasm] | several | - | - | -
D-Lactate Transport via Proton Symport, periplasmatic | H+ [periplasm] + D-lactate [periplasm] ⇌ H+ [cytosol] + D-lactate [cytosol] | several | - | - | -
L-lactate diffusion extracellular to periplasm | L-lactate [extracellular space] ⇌ L-lactate [periplasm] | several | - | - | -
L-Lactate Reversible Transport via Proton Symport, periplasmatic | H+ [periplasm] + L-lactate [periplasm] ⇌ H+ [cytosol] + L-lactate [cytosol] | several | - | - | -
Lactose diffusion extracellular to periplasm | Lactose [extracellular space] ⇌ Lactose [periplasm] | several | - | - | -
lactose transport via ABC system (import), periplasmatic | ATP [cytosol] + H2O [cytosol] + Lactose [periplasm] → ADP [cytosol] + H+ [cytosol] + Lactose [cytosol] + phosphate [cytosol] | several | - | - | -
Lactose transport via proton symport, periplasmatic | H+ [periplasm] + Lactose [periplasm] ⇌ H+ [cytosol] + Lactose [cytosol] | several | - | - | -
L-cysteate(1-) diffusion extracellular to periplasm | L-cysteate(1-) [extracellular space] ⇌ L-cysteate(1-) [periplasm] | several | - | - | -
L-cysteate transport via ABC system, periplasmatic | L-cysteate(1-) [periplasm] + ATP [cytosol] + H2O [cytosol] → L-cysteate(1-) [cytosol] + ADP [cytosol] + H+ [cytosol] + phosphate [cytosol] | several | - | - | -
L-leucine diffusion extracellular to periplasm | L-leucine [extracellular space] ⇌ L-leucine [periplasm] | several | - | - | -
L-leucine transport via ABC system, periplasmatic | ATP [cytosol] + H2O [cytosol] + L-leucine [periplasm] → ADP [cytosol] + H+ [cytosol] + L-leucine [cytosol] + phosphate [cytosol] | several | - | - | -
L-leucine reversible transport via proton symport, periplasmatic | H+ [periplasm] + L-leucine [periplasm] ⇌ H+ [cytosol] + L-leucine [cytosol] | several | - | - | -
beta-glucuronidase reaction product export Losartan-E3174/ losartan-M6, periplasmatic | Losartan-E3174/ losartan-M6 [cytosol] → Losartan-E3174/ losartan-M6 [periplasm] | several | - | - | -
Losartan-E3174/ losartan-M6 diffusion extracellular to periplasm | Losartan-E3174/ losartan-M6 [extracellular space] ⇌ Losartan-E3174/ losartan-M6 [periplasm] | several | - | - | -
Losartan-N1-glucuronide diffusion extracellular to periplasm | Losartan-N1-glucuronide [extracellular space] ⇌ Losartan-N1-glucuronide [periplasm] | several | - | - | -
Glucuronate transport in via proton symport Losartan-N1-glucuronide, periplasmatic | H+ [periplasm] + Losartan-N1-glucuronide [periplasm] → H+ [cytosol] + Losartan-N1-glucuronide [cytosol] | several | - | - | -
Losartan-M4 (glucuronide derivative) diffusion extracellular to periplasm | Losartan-M4 (glucuronide derivative) [extracellular space] ⇌ Losartan-M4 (glucuronide derivative) [periplasm] | several | - | - | -
Glucuronate transport in via proton symport Losartan-M4 (glucuronide derivative), periplasmatic | H+ [periplasm] + Losartan-M4 (glucuronide derivative) [periplasm] → H+ [cytosol] + Losartan-M4 (glucuronide derivative) [cytosol] | several | - | - | -
Losartan-N2-glucuronide / Losartan-M7 diffusion extracellular to periplasm | Losartan-N2-glucuronide / Losartan-M7 [extracellular space] ⇌ Losartan-N2-glucuronide / Losartan-M7 [periplasm] | several | - | - | -
Glucuronate transport in via proton symport Losartan-N2-glucuronide / Losartan-M7, periplasmatic | H+ [periplasm] + Losartan-N2-glucuronide / Losartan-M7 [periplasm] → H+ [cytosol] + Losartan-N2-glucuronide / Losartan-M7 [cytosol] | several | - | - | -
beta-glucuronidase reaction product export Losartan, periplasmatic | Losartan [cytosol] → Losartan [periplasm] | several | - | - | -
Losartan diffusion extracellular to periplasm | Losartan [extracellular space] ⇌ Losartan [periplasm] | several | - | - | -
Glycodeoxycholic Acid diffusion extracellular to periplasm | Glycodeoxycholic Acid [extracellular space] ⇌ Glycodeoxycholic Acid [periplasm] | several | - | - | -
Maltohexaose diffusion extracellular to periplasm | Maltohexaose [extracellular space] ⇌ Maltohexaose [periplasm] | several | - | - | -
maltohexaose transport via ABC system, periplasmatic | ATP [cytosol] + H2O [cytosol] + Maltohexaose [periplasm] → ADP [cytosol] + H+ [cytosol] + Maltohexaose [cytosol] + phosphate [cytosol] | several | - | - | -
maltotriose diffusion extracellular to periplasm | maltotriose [extracellular space] ⇌ maltotriose [periplasm] | several | - | - | -
Maltotriose transport via ABC system, periplasmatic | ATP [cytosol] + H2O [cytosol] + maltotriose [periplasm] → ADP [cytosol] + H+ [cytosol] + maltotriose [cytosol] + phosphate [cytosol] | several | 3.6.3 | - | -
Maltose diffusion extracellular to periplasm | Maltose [extracellular space] ⇌ Maltose [periplasm] | several | - | - | -
maltose transport via ABC system, periplasmatic | ATP [cytosol] + H2O [cytosol] + Maltose [periplasm] → ADP [cytosol] + H+ [cytosol] + Maltose [cytosol] + phosphate [cytosol] | several | 3.6.3.19 | - | -
maltose transport via PEP:Pyr PTS, periplasmatic | Maltose [periplasm] + Phosphoenolpyruvate [cytosol] → Maltose 6-phosphate [cytosol] + Pyruvate [cytosol] | several | - | - | -
(S)-malate(2-) diffusion extracellular to periplasm | L-malate [extracellular space] ⇌ L-malate [periplasm] | several | - | - | -
na1[c]/malate symporter, periplasmatic | L-malate [periplasm] + Sodium [periplasm] ⇌ L-malate [cytosol] + Sodium [cytosol] | several | - | - | -
L-malate reversible transport via proton symport, periplasmatic | H+ [periplasm] + L-malate [periplasm] ⇌ H+ [cytosol] + L-malate [cytosol] | several | - | - | -
Malate transport via proton symport (2 H), periplasmatic | 2 H+ [periplasm] + L-malate [periplasm] → 2 H+ [cytosol] + L-malate [cytosol] | several | - | - | -
D-Mannose 6-phosphate diffusion extracellular to periplasm | D-Mannose 6-phosphate [extracellular space] ⇌ D-Mannose 6-phosphate [periplasm] | several | - | - | -
Mannose-6-phosphate transport via phosphate antiport, periplasmatic | D-Mannose 6-phosphate [periplasm] + 2 phosphate [cytosol] → D-Mannose 6-phosphate [cytosol] + 2 phosphate [periplasm] | several | - | - | -
mannotriose (beta-1,4) diffusion extracellular to periplasm | mannotriose (beta-1,4) [extracellular space] ⇌ mannotriose (beta-1,4) [periplasm] | several | - | - | -
mannotriose transport via ABC transporter, periplasmatic | ATP [cytosol] + H2O [cytosol] + mannotriose (beta-1,4) [periplasm] → ADP [cytosol] + H+ [cytosol] + mannotriose (beta-1,4) [cytosol] + phosphate [cytosol] | several | - | - | -
D-Mannose diffusion extracellular to periplasm | D-Mannose [extracellular space] ⇌ D-Mannose [periplasm] | several | - | - | -
mannose transport via ABC transporter, periplasmatic | ATP [cytosol] + H2O [cytosol] + D-Mannose [periplasm] → ADP [cytosol] + H+ [cytosol] + D-Mannose [cytosol] + phosphate [cytosol] | several | - | - | -
D-mannose transport via PEP:Pyr PTS, periplasmatic | D-Mannose [periplasm] + Phosphoenolpyruvate [cytosol] → D-Mannose 6-phosphate [cytosol] + Pyruvate [cytosol] | several | - | - | -
Midazolam-Glucuronide diffusion extracellular to periplasm | Midazolam-Glucuronide [extracellular space] ⇌ Midazolam-Glucuronide [periplasm] | several | - | - | -
Glucuronate transport in via proton symport Midazolam-glucuronide, periplasmatic | H+ [periplasm] + Midazolam-Glucuronide [periplasm] → H+ [cytosol] + Midazolam-Glucuronide [cytosol] | several | - | - | -
Midazolam Glucuronide diffusion extracellular to periplasm | Midazolam Glucuronide [extracellular space] ⇌ Midazolam Glucuronide [periplasm] | several | - | - | -
Glucuronate transport in via proton symport Midazolam Glucuronide, periplasmatic | H+ [periplasm] + Midazolam Glucuronide [periplasm] → H+ [cytosol] + Midazolam Glucuronide [cytosol] | several | - | - | -
beta-glucuronidase reaction product export Midazolam, periplasmatic | Midazolam [cytosol] → Midazolam [periplasm] | several | - | - | -
Midazolam diffusion extracellular to periplasm | Midazolam [extracellular space] ⇌ Midazolam [periplasm] | several | - | - | -
methanol diffusion extracellular to periplasm | methanol [extracellular space] ⇌ methanol [periplasm] | several | - | - | -
Methanol Diffusion, periplasmatic | methanol [periplasm] ⇌ methanol [cytosol] | several | - | - | -
L-methionyl-L-alanine diffusion extracellular to periplasm | L-methionyl-L-alanine [extracellular space] ⇌ L-methionyl-L-alanine [periplasm] | several | - | - | -
L-methionyl-L-alanine transport via ABC system, periplasmatic | ATP [cytosol] + H2O [cytosol] + L-methionyl-L-alanine [periplasm] → ADP [cytosol] + H+ [cytosol] + L-methionyl-L-alanine [cytosol] + phosphate [cytosol] | several | - | - | -
L-methionine-R-sulfoxide diffusion extracellular to periplasm | L-methionine-R-sulfoxide [extracellular space] ⇌ L-methionine-R-sulfoxide [periplasm] | several | - | - | -
L-methionine R-oxide transport via ABC system, periplasmatic | ATP [cytosol] + H2O [cytosol] + L-methionine-R-sulfoxide [periplasm] → ADP [cytosol] + H+ [cytosol] + L-methionine-R-sulfoxide [cytosol] + phosphate [cytosol] | several | - | - | -
L-Methionine Sulfoxide diffusion extracellular to periplasm | L-Methionine Sulfoxide [extracellular space] ⇌ L-Methionine Sulfoxide [periplasm] | several | - | - | -
L-methionine S-oxide transport via ABC system, periplasmatic | ATP [cytosol] + H2O [cytosol] + L-Methionine Sulfoxide [periplasm] → ADP [cytosol] + H+ [cytosol] + L-Methionine Sulfoxide [cytosol] + phosphate [cytosol] | several | - | - | -
D-Methionine diffusion extracellular to periplasm | D-Methionine [extracellular space] ⇌ D-Methionine [periplasm] | several | - | - | -
D-methionine transport via ABC system, periplasmatic | ATP [cytosol] + H2O [cytosol] + D-Methionine [periplasm] → ADP [cytosol] + H+ [cytosol] + D-Methionine [cytosol] + phosphate [cytosol] | several | - | - | -
L-methionine diffusion extracellular to periplasm | L-methionine [extracellular space] ⇌ L-methionine [periplasm] | several | - | - | -
L-methionine transport via ABC system, periplasmatic | ATP [cytosol] + H2O [cytosol] + L-methionine [periplasm] → ADP [cytosol] + H+ [cytosol] + L-methionine [cytosol] + phosphate [cytosol] | several | - | - | -
magnesium diffusion extracellular to periplasm | magnesium [extracellular space] ⇌ magnesium [periplasm] | several | - | - | -
magnesium transport via ABC system, periplasmatic | ATP [cytosol] + H2O [cytosol] + magnesium [periplasm] → ADP [cytosol] + H+ [cytosol] + magnesium [cytosol] + phosphate [cytosol] | several | - | - | -
magnesium transport in/out via permease (no H+), periplasmatic | magnesium [cytosol] ⇌ magnesium [periplasm] | several | - | - | -
Misonidazole Glucuronide diffusion extracellular to periplasm | Misonidazole Glucuronide [extracellular space] ⇌ Misonidazole Glucuronide [periplasm] | several | - | - | -
Glucuronate transport in via proton symport Misonidazole Glucuronide, periplasmatic | H+ [periplasm] + Misonidazole Glucuronide [periplasm] → H+ [cytosol] + Misonidazole Glucuronide [cytosol] | several | - | - | -
beta-glucuronidase reaction product export Misonidazole, periplasmatic | Misonidazole [cytosol] → Misonidazole [periplasm] | several | - | - | -
Misonidazole diffusion extracellular to periplasm | Misonidazole [extracellular space] ⇌ Misonidazole [periplasm] | several | - | - | -
Menaquinone Secretion/ Uptake (Menaquinone 8), periplasmatic | Menaquinone 8 [cytosol] ⇌ Menaquinone 8 [periplasm] | several | - | - | -
Menaquinone 8 diffusion extracellular to periplasm | Menaquinone 8 [extracellular space] ⇌ Menaquinone 8 [periplasm] | several | - | - | -
Mn2+ diffusion extracellular to periplasm | Mn2+ [extracellular space] ⇌ Mn2+ [periplasm] | several | - | - | -
manganese transport via ABC system, periplasmatic | ATP [cytosol] + H2O [cytosol] + Mn2+ [periplasm] → ADP [cytosol] + H+ [cytosol] + Mn2+ [cytosol] + phosphate [cytosol] | several | - | - | -
manganese transport in via proton symport, periplasmatic | H+ [periplasm] + Mn2+ [periplasm] → H+ [cytosol] + Mn2+ [cytosol] | several | - | - | -
D-Mannitol diffusion extracellular to periplasm | D-Mannitol [extracellular space] ⇌ D-Mannitol [periplasm] | several | - | - | -
mannitol transport via PEP:Pyr PTS, periplasmatic | D-Mannitol [periplasm] + Phosphoenolpyruvate [cytosol] → D-Mannitol 1-phosphate [cytosol] + Pyruvate [cytosol] | several | - | - | -
3-(n-Morpholino)Propanesulfonic Acid diffusion extracellular to periplasm | 3-(n-Morpholino)Propanesulfonic Acid [extracellular space] ⇌ 3-(n-Morpholino)Propanesulfonic Acid [periplasm] | several | - | - | -

Subsystem: Transport, periplasmatic